Model Exported from COBRA Toolbox (emilpaulitz/PCM): Water-water cycle (part 194 of 206)
Organism: an organism or community that the file does not name
4779 reactions and 70 genes.

4473. photosystem II (PSII_h_EXP_730), EC 1.10.3.9
   2 H2O, water [chloroplast] + 4 H+, proton [chloroplast] + 4 Photon [chloroplast] + 2 Plastoquinone-9 [chloroplast] + 0.00847227 prot_G00024 [chloroplast] + 0.00585607 prot_G00137 [chloroplast] + 0.00852701 prot_G00232 [chloroplast] + 0.0043989 prot_G00284 [chloroplast] + 0.00411388 prot_G00503 [chloroplast] + 0.00354605 prot_G00579 [chloroplast] + 0.00334461 prot_G00816 [chloroplast] + 0.00721216 prot_G01079 [chloroplast] + 0.0106338 prot_G01365 [chloroplast] + 0.0033811 prot_G01636 [chloroplast] + 0.0266649 prot_G01698 [chloroplast] + 0.0118793 prot_G01726 [chloroplast] + 0.0170967 prot_G01731 [chloroplast] + 0.0144323 prot_P56761 [chloroplast] + 0.00342562 prot_P56779 [chloroplast] + 0.00150243 prot_P56781 [chloroplast] + 0.0025454 prot_P56782 [chloroplast] + 0.00239724 prot_P56790 [chloroplast] + 0.00163125 prot_P60129 [chloroplast] + 0.00139477 prot_P61839 [chloroplast] + 0.00161446 prot_P62095 [chloroplast] + 0.00152104 prot_P62100 [chloroplast] + 0.00138054 prot_P62109 [chloroplast] + 0.00172321 prot_P62113 [chloroplast] -> O2, oxygen [chloroplast] + 4 H+, proton [thylakoidLumen] + 2 Plastoquinol-9 [chloroplast]
   Genes: ATTanz_1_CG10040 and ATTanz_1_CG10540 and ATTanz_1_CG11040 and ATTanz_1_CG11450 and ATTanz_1_1G15490 and ATTanz_1_1G42390 and ATTanz_1_1G59910 and ATTanz_1_1G70640 and ATTanz_1_2G14190 and ATTanz_1_2G29960 and ATTanz_1_3G30260 and ATTanz_1_4G28350 and ATTanz_1_5G66040 and AtCg00070 and AtCg00080 and AtCg00220 and AtCg00270 and AtCg00300 and AtCg00550 and AtCg00560 and AtCg00570 and AtCg00580 and AtCg00690 and AtCg00700

4474. photosystem II (PSII_h_EXP_731), EC 1.10.3.9
   2 H2O, water [chloroplast] + 4 H+, proton [chloroplast] + 4 Photon [chloroplast] + 2 Plastoquinone-9 [chloroplast] + 0.00847227 prot_G00024 [chloroplast] + 0.00585607 prot_G00137 [chloroplast] + 0.00852701 prot_G00232 [chloroplast] + 0.0043989 prot_G00284 [chloroplast] + 0.00411388 prot_G00503 [chloroplast] + 0.00354605 prot_G00579 [chloroplast] + 0.00334461 prot_G00816 [chloroplast] + 0.00721216 prot_G01079 [chloroplast] + 0.0106338 prot_G01365 [chloroplast] + 0.0170967 prot_G01601 [chloroplast] + 0.0266649 prot_G01698 [chloroplast] + 0.0033811 prot_G01722 [chloroplast] + 0.0118793 prot_G01726 [chloroplast] + 0.0144323 prot_P56761 [chloroplast] + 0.00342562 prot_P56779 [chloroplast] + 0.00150243 prot_P56781 [chloroplast] + 0.0025454 prot_P56782 [chloroplast] + 0.00239724 prot_P56790 [chloroplast] + 0.00163125 prot_P60129 [chloroplast] + 0.00139477 prot_P61839 [chloroplast] + 0.00161446 prot_P62095 [chloroplast] + 0.00152104 prot_P62100 [chloroplast] + 0.00138054 prot_P62109 [chloroplast] + 0.00172321 prot_P62113 [chloroplast] -> O2, oxygen [chloroplast] + 4 H+, proton [thylakoidLumen] + 2 Plastoquinol-9 [chloroplast]
   Genes: ATTanz_1_CG10040 and ATTanz_1_CG10540 and ATTanz_1_CG11030 and ATTanz_1_CG11460 and ATTanz_1_1G15490 and ATTanz_1_1G42390 and ATTanz_1_1G59910 and ATTanz_1_1G70640 and ATTanz_1_2G14190 and ATTanz_1_2G29960 and ATTanz_1_3G30260 and ATTanz_1_4G28350 and ATTanz_1_5G66040 and AtCg00070 and AtCg00080 and AtCg00220 and AtCg00270 and AtCg00300 and AtCg00550 and AtCg00560 and AtCg00570 and AtCg00580 and AtCg00690 and AtCg00700

4475. photosystem II (PSII_h_EXP_732), EC 1.10.3.9
   2 H2O, water [chloroplast] + 4 H+, proton [chloroplast] + 4 Photon [chloroplast] + 2 Plastoquinone-9 [chloroplast] + 0.00847227 prot_G00024 [chloroplast] + 0.00585607 prot_G00137 [chloroplast] + 0.00852701 prot_G00232 [chloroplast] + 0.0043989 prot_G00284 [chloroplast] + 0.00411388 prot_G00503 [chloroplast] + 0.00354605 prot_G00579 [chloroplast] + 0.00334461 prot_G00816 [chloroplast] + 0.00721216 prot_G01079 [chloroplast] + 0.0106338 prot_G01365 [chloroplast] + 0.0170967 prot_G01601 [chloroplast] + 0.0033811 prot_G01684 [chloroplast] + 0.0118793 prot_G01726 [chloroplast] + 0.014829 prot_G01779 [chloroplast] + 0.0144323 prot_P56761 [chloroplast] + 0.00342562 prot_P56779 [chloroplast] + 0.00150243 prot_P56781 [chloroplast] + 0.0025454 prot_P56782 [chloroplast] + 0.00239724 prot_P56790 [chloroplast] + 0.00163125 prot_P60129 [chloroplast] + 0.00139477 prot_P61839 [chloroplast] + 0.00161446 prot_P62095 [chloroplast] + 0.00152104 prot_P62100 [chloroplast] + 0.00138054 prot_P62109 [chloroplast] + 0.00172321 prot_P62113 [chloroplast] -> O2, oxygen [chloroplast] + 4 H+, proton [thylakoidLumen] + 2 Plastoquinol-9 [chloroplast]
   Genes: ATTanz_1_CG10040 and ATTanz_1_CG10430 and ATTanz_1_CG11030 and ATTanz_1_CG11570 and ATTanz_1_1G15490 and ATTanz_1_1G42390 and ATTanz_1_1G59910 and ATTanz_1_1G70640 and ATTanz_1_2G14190 and ATTanz_1_2G29960 and ATTanz_1_3G30260 and ATTanz_1_4G28350 and ATTanz_1_5G66040 and AtCg00070 and AtCg00080 and AtCg00220 and AtCg00270 and AtCg00300 and AtCg00550 and AtCg00560 and AtCg00570 and AtCg00580 and AtCg00690 and AtCg00700

4476. photosystem II (PSII_h_EXP_733), EC 1.10.3.9
   2 H2O, water [chloroplast] + 4 H+, proton [chloroplast] + 4 Photon [chloroplast] + 2 Plastoquinone-9 [chloroplast] + 0.00847227 prot_G00024 [chloroplast] + 0.00585607 prot_G00137 [chloroplast] + 0.00852701 prot_G00232 [chloroplast] + 0.0043989 prot_G00284 [chloroplast] + 0.00411388 prot_G00503 [chloroplast] + 0.00354605 prot_G00579 [chloroplast] + 0.00334461 prot_G00816 [chloroplast] + 0.00721216 prot_G01079 [chloroplast] + 0.0106338 prot_G01365 [chloroplast] + 0.0118793 prot_G01575 [chloroplast] + 0.0170967 prot_G01673 [chloroplast] + 0.0266649 prot_G01698 [chloroplast] + 0.0033811 prot_G01740 [chloroplast] + 0.0144323 prot_P56761 [chloroplast] + 0.00342562 prot_P56779 [chloroplast] + 0.00150243 prot_P56781 [chloroplast] + 0.0025454 prot_P56782 [chloroplast] + 0.00239724 prot_P56790 [chloroplast] + 0.00163125 prot_P60129 [chloroplast] + 0.00139477 prot_P61839 [chloroplast] + 0.00161446 prot_P62095 [chloroplast] + 0.00152104 prot_P62100 [chloroplast] + 0.00138054 prot_P62109 [chloroplast] + 0.00172321 prot_P62113 [chloroplast] -> O2, oxygen [chloroplast] + 4 H+, proton [thylakoidLumen] + 2 Plastoquinol-9 [chloroplast]
   Genes: ATTanz_1_CG10110 and ATTanz_1_CG10540 and ATTanz_1_CG11160 and ATTanz_1_CG11250 and ATTanz_1_1G15490 and ATTanz_1_1G42390 and ATTanz_1_1G59910 and ATTanz_1_1G70640 and ATTanz_1_2G14190 and ATTanz_1_2G29960 and ATTanz_1_3G30260 and ATTanz_1_4G28350 and ATTanz_1_5G66040 and AtCg00070 and AtCg00080 and AtCg00220 and AtCg00270 and AtCg00300 and AtCg00550 and AtCg00560 and AtCg00570 and AtCg00580 and AtCg00690 and AtCg00700

4477. photosystem II (PSII_h_EXP_734), EC 1.10.3.9
   2 H2O, water [chloroplast] + 4 H+, proton [chloroplast] + 4 Photon [chloroplast] + 2 Plastoquinone-9 [chloroplast] + 0.00847227 prot_G00024 [chloroplast] + 0.00585607 prot_G00137 [chloroplast] + 0.00852701 prot_G00232 [chloroplast] + 0.0043989 prot_G00284 [chloroplast] + 0.00411388 prot_G00503 [chloroplast] + 0.00354605 prot_G00579 [chloroplast] + 0.00334461 prot_G00816 [chloroplast] + 0.00721216 prot_G01079 [chloroplast] + 0.0106338 prot_G01365 [chloroplast] + 0.0118793 prot_G01575 [chloroplast] + 0.0033811 prot_G01664 [chloroplast] + 0.0266649 prot_G01698 [chloroplast] + 0.0170967 prot_G01717 [chloroplast] + 0.0144323 prot_P56761 [chloroplast] + 0.00342562 prot_P56779 [chloroplast] + 0.00150243 prot_P56781 [chloroplast] + 0.0025454 prot_P56782 [chloroplast] + 0.00239724 prot_P56790 [chloroplast] + 0.00163125 prot_P60129 [chloroplast] + 0.00139477 prot_P61839 [chloroplast] + 0.00161446 prot_P62095 [chloroplast] + 0.00152104 prot_P62100 [chloroplast] + 0.00138054 prot_P62109 [chloroplast] + 0.00172321 prot_P62113 [chloroplast] -> O2, oxygen [chloroplast] + 4 H+, proton [thylakoidLumen] + 2 Plastoquinol-9 [chloroplast]
   Genes: ATTanz_1_CG10110 and ATTanz_1_CG10540 and ATTanz_1_CG11150 and ATTanz_1_CG11260 and ATTanz_1_1G15490 and ATTanz_1_1G42390 and ATTanz_1_1G59910 and ATTanz_1_1G70640 and ATTanz_1_2G14190 and ATTanz_1_2G29960 and ATTanz_1_3G30260 and ATTanz_1_4G28350 and ATTanz_1_5G66040 and AtCg00070 and AtCg00080 and AtCg00220 and AtCg00270 and AtCg00300 and AtCg00550 and AtCg00560 and AtCg00570 and AtCg00580 and AtCg00690 and AtCg00700

4478. photosystem II (PSII_h_EXP_735), EC 1.10.3.9
   2 H2O, water [chloroplast] + 4 H+, proton [chloroplast] + 4 Photon [chloroplast] + 2 Plastoquinone-9 [chloroplast] + 0.00847227 prot_G00024 [chloroplast] + 0.00585607 prot_G00137 [chloroplast] + 0.00852701 prot_G00232 [chloroplast] + 0.0043989 prot_G00284 [chloroplast] + 0.00411388 prot_G00503 [chloroplast] + 0.00354605 prot_G00579 [chloroplast] + 0.00334461 prot_G00816 [chloroplast] + 0.00721216 prot_G01079 [chloroplast] + 0.0106338 prot_G01365 [chloroplast] + 0.0106965 prot_G01588 [chloroplast] + 0.0266649 prot_G01619 [chloroplast] + 0.0033811 prot_G01636 [chloroplast] + 0.0170967 prot_G01717 [chloroplast] + 0.0144323 prot_P56761 [chloroplast] + 0.00342562 prot_P56779 [chloroplast] + 0.00150243 prot_P56781 [chloroplast] + 0.0025454 prot_P56782 [chloroplast] + 0.00239724 prot_P56790 [chloroplast] + 0.00163125 prot_P60129 [chloroplast] + 0.00139477 prot_P61839 [chloroplast] + 0.00161446 prot_P62095 [chloroplast] + 0.00152104 prot_P62100 [chloroplast] + 0.00138054 prot_P62109 [chloroplast] + 0.00172321 prot_P62113 [chloroplast] -> O2, oxygen [chloroplast] + 4 H+, proton [thylakoidLumen] + 2 Plastoquinol-9 [chloroplast]
   Genes: ATTanz_1_CG10360 and ATTanz_1_CG10500 and ATTanz_1_CG11040 and ATTanz_1_CG11150 and ATTanz_1_1G15490 and ATTanz_1_1G42390 and ATTanz_1_1G59910 and ATTanz_1_1G70640 and ATTanz_1_2G14190 and ATTanz_1_2G29960 and ATTanz_1_3G30260 and ATTanz_1_4G28350 and ATTanz_1_5G66040 and AtCg00070 and AtCg00080 and AtCg00220 and AtCg00270 and AtCg00300 and AtCg00550 and AtCg00560 and AtCg00570 and AtCg00580 and AtCg00690 and AtCg00700

4479. photosystem II (PSII_h_EXP_736), EC 1.10.3.9
   2 H2O, water [chloroplast] + 4 H+, proton [chloroplast] + 4 Photon [chloroplast] + 2 Plastoquinone-9 [chloroplast] + 0.00847227 prot_G00024 [chloroplast] + 0.00585607 prot_G00137 [chloroplast] + 0.00852701 prot_G00232 [chloroplast] + 0.0043989 prot_G00284 [chloroplast] + 0.00411388 prot_G00503 [chloroplast] + 0.00354605 prot_G00579 [chloroplast] + 0.00334461 prot_G00816 [chloroplast] + 0.00721216 prot_G01079 [chloroplast] + 0.0106338 prot_G01365 [chloroplast] + 0.0106965 prot_G01588 [chloroplast] + 0.0170967 prot_G01601 [chloroplast] + 0.0266649 prot_G01619 [chloroplast] + 0.0033811 prot_G01740 [chloroplast] + 0.0144323 prot_P56761 [chloroplast] + 0.00342562 prot_P56779 [chloroplast] + 0.00150243 prot_P56781 [chloroplast] + 0.0025454 prot_P56782 [chloroplast] + 0.00239724 prot_P56790 [chloroplast] + 0.00163125 prot_P60129 [chloroplast] + 0.00139477 prot_P61839 [chloroplast] + 0.00161446 prot_P62095 [chloroplast] + 0.00152104 prot_P62100 [chloroplast] + 0.00138054 prot_P62109 [chloroplast] + 0.00172321 prot_P62113 [chloroplast] -> O2, oxygen [chloroplast] + 4 H+, proton [thylakoidLumen] + 2 Plastoquinol-9 [chloroplast]
   Genes: ATTanz_1_CG10360 and ATTanz_1_CG10500 and ATTanz_1_CG11030 and ATTanz_1_CG11160 and ATTanz_1_1G15490 and ATTanz_1_1G42390 and ATTanz_1_1G59910 and ATTanz_1_1G70640 and ATTanz_1_2G14190 and ATTanz_1_2G29960 and ATTanz_1_3G30260 and ATTanz_1_4G28350 and ATTanz_1_5G66040 and AtCg00070 and AtCg00080 and AtCg00220 and AtCg00270 and AtCg00300 and AtCg00550 and AtCg00560 and AtCg00570 and AtCg00580 and AtCg00690 and AtCg00700

4480. photosystem II (PSII_h_EXP_737), EC 1.10.3.9
   2 H2O, water [chloroplast] + 4 H+, proton [chloroplast] + 4 Photon [chloroplast] + 2 Plastoquinone-9 [chloroplast] + 0.00847227 prot_G00024 [chloroplast] + 0.00585607 prot_G00137 [chloroplast] + 0.00852701 prot_G00232 [chloroplast] + 0.0043989 prot_G00284 [chloroplast] + 0.00411388 prot_G00503 [chloroplast] + 0.00354605 prot_G00579 [chloroplast] + 0.00334461 prot_G00816 [chloroplast] + 0.00721216 prot_G01079 [chloroplast] + 0.0106338 prot_G01365 [chloroplast] + 0.0033811 prot_G01568 [chloroplast] + 0.0106965 prot_G01588 [chloroplast] + 0.0266649 prot_G01619 [chloroplast] + 0.0170967 prot_G01673 [chloroplast] + 0.0144323 prot_P56761 [chloroplast] + 0.00342562 prot_P56779 [chloroplast] + 0.00150243 prot_P56781 [chloroplast] + 0.0025454 prot_P56782 [chloroplast] + 0.00239724 prot_P56790 [chloroplast] + 0.00163125 prot_P60129 [chloroplast] + 0.00139477 prot_P61839 [chloroplast] + 0.00161446 prot_P62095 [chloroplast] + 0.00152104 prot_P62100 [chloroplast] + 0.00138054 prot_P62109 [chloroplast] + 0.00172321 prot_P62113 [chloroplast] -> O2, oxygen [chloroplast] + 4 H+, proton [thylakoidLumen] + 2 Plastoquinol-9 [chloroplast]
   Genes: ATTanz_1_CG10360 and ATTanz_1_CG10500 and ATTanz_1_CG10940 and ATTanz_1_CG11250 and ATTanz_1_1G15490 and ATTanz_1_1G42390 and ATTanz_1_1G59910 and ATTanz_1_1G70640 and ATTanz_1_2G14190 and ATTanz_1_2G29960 and ATTanz_1_3G30260 and ATTanz_1_4G28350 and ATTanz_1_5G66040 and AtCg00070 and AtCg00080 and AtCg00220 and AtCg00270 and AtCg00300 and AtCg00550 and AtCg00560 and AtCg00570 and AtCg00580 and AtCg00690 and AtCg00700

4481. photosystem II (PSII_h_EXP_738), EC 1.10.3.9
   2 H2O, water [chloroplast] + 4 H+, proton [chloroplast] + 4 Photon [chloroplast] + 2 Plastoquinone-9 [chloroplast] + 0.00847227 prot_G00024 [chloroplast] + 0.00585607 prot_G00137 [chloroplast] + 0.00852701 prot_G00232 [chloroplast] + 0.0043989 prot_G00284 [chloroplast] + 0.00411388 prot_G00503 [chloroplast] + 0.00354605 prot_G00579 [chloroplast] + 0.00334461 prot_G00816 [chloroplast] + 0.00721216 prot_G01079 [chloroplast] + 0.0106338 prot_G01365 [chloroplast] + 0.0106965 prot_G01588 [chloroplast] + 0.0266649 prot_G01619 [chloroplast] + 0.0170967 prot_G01639 [chloroplast] + 0.0033811 prot_G01664 [chloroplast] + 0.0144323 prot_P56761 [chloroplast] + 0.00342562 prot_P56779 [chloroplast] + 0.00150243 prot_P56781 [chloroplast] + 0.0025454 prot_P56782 [chloroplast] + 0.00239724 prot_P56790 [chloroplast] + 0.00163125 prot_P60129 [chloroplast] + 0.00139477 prot_P61839 [chloroplast] + 0.00161446 prot_P62095 [chloroplast] + 0.00152104 prot_P62100 [chloroplast] + 0.00138054 prot_P62109 [chloroplast] + 0.00172321 prot_P62113 [chloroplast] -> O2, oxygen [chloroplast] + 4 H+, proton [thylakoidLumen] + 2 Plastoquinol-9 [chloroplast]
   Genes: ATTanz_1_CG10360 and ATTanz_1_CG10500 and ATTanz_1_CG10930 and ATTanz_1_CG11260 and ATTanz_1_1G15490 and ATTanz_1_1G42390 and ATTanz_1_1G59910 and ATTanz_1_1G70640 and ATTanz_1_2G14190 and ATTanz_1_2G29960 and ATTanz_1_3G30260 and ATTanz_1_4G28350 and ATTanz_1_5G66040 and AtCg00070 and AtCg00080 and AtCg00220 and AtCg00270 and AtCg00300 and AtCg00550 and AtCg00560 and AtCg00570 and AtCg00580 and AtCg00690 and AtCg00700

4482. photosystem II (PSII_h_EXP_739), EC 1.10.3.9
   2 H2O, water [chloroplast] + 4 H+, proton [chloroplast] + 4 Photon [chloroplast] + 2 Plastoquinone-9 [chloroplast] + 0.00847227 prot_G00024 [chloroplast] + 0.00585607 prot_G00137 [chloroplast] + 0.00852701 prot_G00232 [chloroplast] + 0.0043989 prot_G00284 [chloroplast] + 0.00411388 prot_G00503 [chloroplast] + 0.00354605 prot_G00579 [chloroplast] + 0.00334461 prot_G00816 [chloroplast] + 0.00721216 prot_G01079 [chloroplast] + 0.0106338 prot_G01365 [chloroplast] + 0.0162694 prot_G01576 [chloroplast] + 0.0106965 prot_G01588 [chloroplast] + 0.0266649 prot_G01619 [chloroplast] + 0.0033811 prot_G01722 [chloroplast] + 0.0144323 prot_P56761 [chloroplast] + 0.00342562 prot_P56779 [chloroplast] + 0.00150243 prot_P56781 [chloroplast] + 0.0025454 prot_P56782 [chloroplast] + 0.00239724 prot_P56790 [chloroplast] + 0.00163125 prot_P60129 [chloroplast] + 0.00139477 prot_P61839 [chloroplast] + 0.00161446 prot_P62095 [chloroplast] + 0.00152104 prot_P62100 [chloroplast] + 0.00138054 prot_P62109 [chloroplast] + 0.00172321 prot_P62113 [chloroplast] -> O2, oxygen [chloroplast] + 4 H+, proton [thylakoidLumen] + 2 Plastoquinol-9 [chloroplast]
   Genes: ATTanz_1_CG10360 and ATTanz_1_CG10500 and ATTanz_1_CG10730 and ATTanz_1_CG11460 and ATTanz_1_1G15490 and ATTanz_1_1G42390 and ATTanz_1_1G59910 and ATTanz_1_1G70640 and ATTanz_1_2G14190 and ATTanz_1_2G29960 and ATTanz_1_3G30260 and ATTanz_1_4G28350 and ATTanz_1_5G66040 and AtCg00070 and AtCg00080 and AtCg00220 and AtCg00270 and AtCg00300 and AtCg00550 and AtCg00560 and AtCg00570 and AtCg00580 and AtCg00690 and AtCg00700

4483. photosystem II (PSII_h_EXP_74), EC 1.10.3.9
   2 H2O, water [chloroplast] + 4 H+, proton [chloroplast] + 4 Photon [chloroplast] + 2 Plastoquinone-9 [chloroplast] + 0.00847227 prot_G00024 [chloroplast] + 0.00585607 prot_G00137 [chloroplast] + 0.00852701 prot_G00232 [chloroplast] + 0.0043989 prot_G00284 [chloroplast] + 0.00411388 prot_G00503 [chloroplast] + 0.00354605 prot_G00579 [chloroplast] + 0.00334461 prot_G00816 [chloroplast] + 0.00721216 prot_G01079 [chloroplast] + 0.0106338 prot_G01365 [chloroplast] + 0.0266649 prot_G01619 [chloroplast] + 0.0170967 prot_G01717 [chloroplast] + 0.0118793 prot_G01761 [chloroplast] + 0.0033811 prot_G01765 [chloroplast] + 0.0144323 prot_P56761 [chloroplast] + 0.00342562 prot_P56779 [chloroplast] + 0.00150243 prot_P56781 [chloroplast] + 0.0025454 prot_P56782 [chloroplast] + 0.00239724 prot_P56790 [chloroplast] + 0.00163125 prot_P60129 [chloroplast] + 0.00139477 prot_P61839 [chloroplast] + 0.00161446 prot_P62095 [chloroplast] + 0.00152104 prot_P62100 [chloroplast] + 0.00138054 prot_P62109 [chloroplast] + 0.00172321 prot_P62113 [chloroplast] -> O2, oxygen [chloroplast] + 4 H+, proton [thylakoidLumen] + 2 Plastoquinol-9 [chloroplast]
   Genes: ATTanz_1_CG10500 and ATTanz_1_CG11150 and ATTanz_1_CG11360 and ATTanz_1_CG12230 and ATTanz_1_1G15490 and ATTanz_1_1G42390 and ATTanz_1_1G59910 and ATTanz_1_1G70640 and ATTanz_1_2G14190 and ATTanz_1_2G29960 and ATTanz_1_3G30260 and ATTanz_1_4G28350 and ATTanz_1_5G66040 and AtCg00070 and AtCg00080 and AtCg00220 and AtCg00270 and AtCg00300 and AtCg00550 and AtCg00560 and AtCg00570 and AtCg00580 and AtCg00690 and AtCg00700

4484. photosystem II (PSII_h_EXP_740), EC 1.10.3.9
   2 H2O, water [chloroplast] + 4 H+, proton [chloroplast] + 4 Photon [chloroplast] + 2 Plastoquinone-9 [chloroplast] + 0.00847227 prot_G00024 [chloroplast] + 0.00585607 prot_G00137 [chloroplast] + 0.00852701 prot_G00232 [chloroplast] + 0.0043989 prot_G00284 [chloroplast] + 0.00411388 prot_G00503 [chloroplast] + 0.00354605 prot_G00579 [chloroplast] + 0.00334461 prot_G00816 [chloroplast] + 0.00721216 prot_G01079 [chloroplast] + 0.0106338 prot_G01365 [chloroplast] + 0.0118793 prot_G01575 [chloroplast] + 0.0033811 prot_G01664 [chloroplast] + 0.0170967 prot_G01673 [chloroplast] + 0.014829 prot_G01779 [chloroplast] + 0.0144323 prot_P56761 [chloroplast] + 0.00342562 prot_P56779 [chloroplast] + 0.00150243 prot_P56781 [chloroplast] + 0.0025454 prot_P56782 [chloroplast] + 0.00239724 prot_P56790 [chloroplast] + 0.00163125 prot_P60129 [chloroplast] + 0.00139477 prot_P61839 [chloroplast] + 0.00161446 prot_P62095 [chloroplast] + 0.00152104 prot_P62100 [chloroplast] + 0.00138054 prot_P62109 [chloroplast] + 0.00172321 prot_P62113 [chloroplast] -> O2, oxygen [chloroplast] + 4 H+, proton [thylakoidLumen] + 2 Plastoquinol-9 [chloroplast]
   Genes: ATTanz_1_CG10110 and ATTanz_1_CG10430 and ATTanz_1_CG11250 and ATTanz_1_CG11260 and ATTanz_1_1G15490 and ATTanz_1_1G42390 and ATTanz_1_1G59910 and ATTanz_1_1G70640 and ATTanz_1_2G14190 and ATTanz_1_2G29960 and ATTanz_1_3G30260 and ATTanz_1_4G28350 and ATTanz_1_5G66040 and AtCg00070 and AtCg00080 and AtCg00220 and AtCg00270 and AtCg00300 and AtCg00550 and AtCg00560 and AtCg00570 and AtCg00580 and AtCg00690 and AtCg00700

4485. photosystem II (PSII_h_EXP_741), EC 1.10.3.9
   2 H2O, water [chloroplast] + 4 H+, proton [chloroplast] + 4 Photon [chloroplast] + 2 Plastoquinone-9 [chloroplast] + 0.00847227 prot_G00024 [chloroplast] + 0.00585607 prot_G00137 [chloroplast] + 0.00852701 prot_G00232 [chloroplast] + 0.0043989 prot_G00284 [chloroplast] + 0.00411388 prot_G00503 [chloroplast] + 0.00354605 prot_G00579 [chloroplast] + 0.00334461 prot_G00816 [chloroplast] + 0.00721216 prot_G01079 [chloroplast] + 0.0106338 prot_G01365 [chloroplast] + 0.0118793 prot_G01575 [chloroplast] + 0.0033811 prot_G01740 [chloroplast] + 0.0167511 prot_G01767 [chloroplast] + 0.014829 prot_G01779 [chloroplast] + 0.0144323 prot_P56761 [chloroplast] + 0.00342562 prot_P56779 [chloroplast] + 0.00150243 prot_P56781 [chloroplast] + 0.0025454 prot_P56782 [chloroplast] + 0.00239724 prot_P56790 [chloroplast] + 0.00163125 prot_P60129 [chloroplast] + 0.00139477 prot_P61839 [chloroplast] + 0.00161446 prot_P62095 [chloroplast] + 0.00152104 prot_P62100 [chloroplast] + 0.00138054 prot_P62109 [chloroplast] + 0.00172321 prot_P62113 [chloroplast] -> O2, oxygen [chloroplast] + 4 H+, proton [thylakoidLumen] + 2 Plastoquinol-9 [chloroplast]
   Genes: ATTanz_1_CG10110 and ATTanz_1_CG10430 and ATTanz_1_CG11160 and ATTanz_1_CG11350 and ATTanz_1_1G15490 and ATTanz_1_1G42390 and ATTanz_1_1G59910 and ATTanz_1_1G70640 and ATTanz_1_2G14190 and ATTanz_1_2G29960 and ATTanz_1_3G30260 and ATTanz_1_4G28350 and ATTanz_1_5G66040 and AtCg00070 and AtCg00080 and AtCg00220 and AtCg00270 and AtCg00300 and AtCg00550 and AtCg00560 and AtCg00570 and AtCg00580 and AtCg00690 and AtCg00700

4486. photosystem II (PSII_h_EXP_742), EC 1.10.3.9
   2 H2O, water [chloroplast] + 4 H+, proton [chloroplast] + 4 Photon [chloroplast] + 2 Plastoquinone-9 [chloroplast] + 0.00847227 prot_G00024 [chloroplast] + 0.00585607 prot_G00137 [chloroplast] + 0.00852701 prot_G00232 [chloroplast] + 0.0043989 prot_G00284 [chloroplast] + 0.00411388 prot_G00503 [chloroplast] + 0.00354605 prot_G00579 [chloroplast] + 0.00334461 prot_G00816 [chloroplast] + 0.00721216 prot_G01079 [chloroplast] + 0.0106338 prot_G01365 [chloroplast] + 0.0118793 prot_G01575 [chloroplast] + 0.0170967 prot_G01717 [chloroplast] + 0.0033811 prot_G01765 [chloroplast] + 0.014829 prot_G01779 [chloroplast] + 0.0144323 prot_P56761 [chloroplast] + 0.00342562 prot_P56779 [chloroplast] + 0.00150243 prot_P56781 [chloroplast] + 0.0025454 prot_P56782 [chloroplast] + 0.00239724 prot_P56790 [chloroplast] + 0.00163125 prot_P60129 [chloroplast] + 0.00139477 prot_P61839 [chloroplast] + 0.00161446 prot_P62095 [chloroplast] + 0.00152104 prot_P62100 [chloroplast] + 0.00138054 prot_P62109 [chloroplast] + 0.00172321 prot_P62113 [chloroplast] -> O2, oxygen [chloroplast] + 4 H+, proton [thylakoidLumen] + 2 Plastoquinol-9 [chloroplast]
   Genes: ATTanz_1_CG10110 and ATTanz_1_CG10430 and ATTanz_1_CG11150 and ATTanz_1_CG11360 and ATTanz_1_1G15490 and ATTanz_1_1G42390 and ATTanz_1_1G59910 and ATTanz_1_1G70640 and ATTanz_1_2G14190 and ATTanz_1_2G29960 and ATTanz_1_3G30260 and ATTanz_1_4G28350 and ATTanz_1_5G66040 and AtCg00070 and AtCg00080 and AtCg00220 and AtCg00270 and AtCg00300 and AtCg00550 and AtCg00560 and AtCg00570 and AtCg00580 and AtCg00690 and AtCg00700

4487. photosystem II (PSII_h_EXP_743), EC 1.10.3.9
   2 H2O, water [chloroplast] + 4 H+, proton [chloroplast] + 4 Photon [chloroplast] + 2 Plastoquinone-9 [chloroplast] + 0.00847227 prot_G00024 [chloroplast] + 0.00585607 prot_G00137 [chloroplast] + 0.00852701 prot_G00232 [chloroplast] + 0.0043989 prot_G00284 [chloroplast] + 0.00411388 prot_G00503 [chloroplast] + 0.00354605 prot_G00579 [chloroplast] + 0.00334461 prot_G00816 [chloroplast] + 0.00721216 prot_G01079 [chloroplast] + 0.0106338 prot_G01365 [chloroplast] + 0.0266649 prot_G01619 [chloroplast] + 0.0033811 prot_G01664 [chloroplast] + 0.0170967 prot_G01673 [chloroplast] + 0.0118793 prot_G01726 [chloroplast] + 0.0144323 prot_P56761 [chloroplast] + 0.00342562 prot_P56779 [chloroplast] + 0.00150243 prot_P56781 [chloroplast] + 0.0025454 prot_P56782 [chloroplast] + 0.00239724 prot_P56790 [chloroplast] + 0.00163125 prot_P60129 [chloroplast] + 0.00139477 prot_P61839 [chloroplast] + 0.00161446 prot_P62095 [chloroplast] + 0.00152104 prot_P62100 [chloroplast] + 0.00138054 prot_P62109 [chloroplast] + 0.00172321 prot_P62113 [chloroplast] -> O2, oxygen [chloroplast] + 4 H+, proton [thylakoidLumen] + 2 Plastoquinol-9 [chloroplast]
   Genes: ATTanz_1_CG10040 and ATTanz_1_CG10500 and ATTanz_1_CG11250 and ATTanz_1_CG11260 and ATTanz_1_1G15490 and ATTanz_1_1G42390 and ATTanz_1_1G59910 and ATTanz_1_1G70640 and ATTanz_1_2G14190 and ATTanz_1_2G29960 and ATTanz_1_3G30260 and ATTanz_1_4G28350 and ATTanz_1_5G66040 and AtCg00070 and AtCg00080 and AtCg00220 and AtCg00270 and AtCg00300 and AtCg00550 and AtCg00560 and AtCg00570 and AtCg00580 and AtCg00690 and AtCg00700

4488. photosystem II (PSII_h_EXP_744), EC 1.10.3.9
   2 H2O, water [chloroplast] + 4 H+, proton [chloroplast] + 4 Photon [chloroplast] + 2 Plastoquinone-9 [chloroplast] + 0.00847227 prot_G00024 [chloroplast] + 0.00585607 prot_G00137 [chloroplast] + 0.00852701 prot_G00232 [chloroplast] + 0.0043989 prot_G00284 [chloroplast] + 0.00411388 prot_G00503 [chloroplast] + 0.00354605 prot_G00579 [chloroplast] + 0.00334461 prot_G00816 [chloroplast] + 0.00721216 prot_G01079 [chloroplast] + 0.0106338 prot_G01365 [chloroplast] + 0.0266649 prot_G01619 [chloroplast] + 0.0118793 prot_G01726 [chloroplast] + 0.0033811 prot_G01740 [chloroplast] + 0.0167511 prot_G01767 [chloroplast] + 0.0144323 prot_P56761 [chloroplast] + 0.00342562 prot_P56779 [chloroplast] + 0.00150243 prot_P56781 [chloroplast] + 0.0025454 prot_P56782 [chloroplast] + 0.00239724 prot_P56790 [chloroplast] + 0.00163125 prot_P60129 [chloroplast] + 0.00139477 prot_P61839 [chloroplast] + 0.00161446 prot_P62095 [chloroplast] + 0.00152104 prot_P62100 [chloroplast] + 0.00138054 prot_P62109 [chloroplast] + 0.00172321 prot_P62113 [chloroplast] -> O2, oxygen [chloroplast] + 4 H+, proton [thylakoidLumen] + 2 Plastoquinol-9 [chloroplast]
   Genes: ATTanz_1_CG10040 and ATTanz_1_CG10500 and ATTanz_1_CG11160 and ATTanz_1_CG11350 and ATTanz_1_1G15490 and ATTanz_1_1G42390 and ATTanz_1_1G59910 and ATTanz_1_1G70640 and ATTanz_1_2G14190 and ATTanz_1_2G29960 and ATTanz_1_3G30260 and ATTanz_1_4G28350 and ATTanz_1_5G66040 and AtCg00070 and AtCg00080 and AtCg00220 and AtCg00270 and AtCg00300 and AtCg00550 and AtCg00560 and AtCg00570 and AtCg00580 and AtCg00690 and AtCg00700

4489. photosystem II (PSII_h_EXP_745), EC 1.10.3.9
   2 H2O, water [chloroplast] + 4 H+, proton [chloroplast] + 4 Photon [chloroplast] + 2 Plastoquinone-9 [chloroplast] + 0.00847227 prot_G00024 [chloroplast] + 0.00585607 prot_G00137 [chloroplast] + 0.00852701 prot_G00232 [chloroplast] + 0.0043989 prot_G00284 [chloroplast] + 0.00411388 prot_G00503 [chloroplast] + 0.00354605 prot_G00579 [chloroplast] + 0.00334461 prot_G00816 [chloroplast] + 0.00721216 prot_G01079 [chloroplast] + 0.0106338 prot_G01365 [chloroplast] + 0.0266649 prot_G01619 [chloroplast] + 0.0170967 prot_G01717 [chloroplast] + 0.0118793 prot_G01726 [chloroplast] + 0.0033811 prot_G01765 [chloroplast] + 0.0144323 prot_P56761 [chloroplast] + 0.00342562 prot_P56779 [chloroplast] + 0.00150243 prot_P56781 [chloroplast] + 0.0025454 prot_P56782 [chloroplast] + 0.00239724 prot_P56790 [chloroplast] + 0.00163125 prot_P60129 [chloroplast] + 0.00139477 prot_P61839 [chloroplast] + 0.00161446 prot_P62095 [chloroplast] + 0.00152104 prot_P62100 [chloroplast] + 0.00138054 prot_P62109 [chloroplast] + 0.00172321 prot_P62113 [chloroplast] -> O2, oxygen [chloroplast] + 4 H+, proton [thylakoidLumen] + 2 Plastoquinol-9 [chloroplast]
   Genes: ATTanz_1_CG10040 and ATTanz_1_CG10500 and ATTanz_1_CG11150 and ATTanz_1_CG11360 and ATTanz_1_1G15490 and ATTanz_1_1G42390 and ATTanz_1_1G59910 and ATTanz_1_1G70640 and ATTanz_1_2G14190 and ATTanz_1_2G29960 and ATTanz_1_3G30260 and ATTanz_1_4G28350 and ATTanz_1_5G66040 and AtCg00070 and AtCg00080 and AtCg00220 and AtCg00270 and AtCg00300 and AtCg00550 and AtCg00560 and AtCg00570 and AtCg00580 and AtCg00690 and AtCg00700

4490. photosystem II (PSII_h_EXP_746), EC 1.10.3.9
   2 H2O, water [chloroplast] + 4 H+, proton [chloroplast] + 4 Photon [chloroplast] + 2 Plastoquinone-9 [chloroplast] + 0.00847227 prot_G00024 [chloroplast] + 0.00585607 prot_G00137 [chloroplast] + 0.00852701 prot_G00232 [chloroplast] + 0.0043989 prot_G00284 [chloroplast] + 0.00411388 prot_G00503 [chloroplast] + 0.00354605 prot_G00579 [chloroplast] + 0.00334461 prot_G00816 [chloroplast] + 0.00721216 prot_G01079 [chloroplast] + 0.0106338 prot_G01365 [chloroplast] + 0.0033811 prot_G01568 [chloroplast] + 0.0106965 prot_G01588 [chloroplast] + 0.0266649 prot_G01696 [chloroplast] + 0.0170967 prot_G01717 [chloroplast] + 0.0144323 prot_P56761 [chloroplast] + 0.00342562 prot_P56779 [chloroplast] + 0.00150243 prot_P56781 [chloroplast] + 0.0025454 prot_P56782 [chloroplast] + 0.00239724 prot_P56790 [chloroplast] + 0.00163125 prot_P60129 [chloroplast] + 0.00139477 prot_P61839 [chloroplast] + 0.00161446 prot_P62095 [chloroplast] + 0.00152104 prot_P62100 [chloroplast] + 0.00138054 prot_P62109 [chloroplast] + 0.00172321 prot_P62113 [chloroplast] -> O2, oxygen [chloroplast] + 4 H+, proton [thylakoidLumen] + 2 Plastoquinol-9 [chloroplast]
   Genes: ATTanz_1_CG10360 and ATTanz_1_CG10590 and ATTanz_1_CG10940 and ATTanz_1_CG11150 and ATTanz_1_1G15490 and ATTanz_1_1G42390 and ATTanz_1_1G59910 and ATTanz_1_1G70640 and ATTanz_1_2G14190 and ATTanz_1_2G29960 and ATTanz_1_3G30260 and ATTanz_1_4G28350 and ATTanz_1_5G66040 and AtCg00070 and AtCg00080 and AtCg00220 and AtCg00270 and AtCg00300 and AtCg00550 and AtCg00560 and AtCg00570 and AtCg00580 and AtCg00690 and AtCg00700

4491. photosystem II (PSII_h_EXP_747), EC 1.10.3.9
   2 H2O, water [chloroplast] + 4 H+, proton [chloroplast] + 4 Photon [chloroplast] + 2 Plastoquinone-9 [chloroplast] + 0.00847227 prot_G00024 [chloroplast] + 0.00585607 prot_G00137 [chloroplast] + 0.00852701 prot_G00232 [chloroplast] + 0.0043989 prot_G00284 [chloroplast] + 0.00411388 prot_G00503 [chloroplast] + 0.00354605 prot_G00579 [chloroplast] + 0.00334461 prot_G00816 [chloroplast] + 0.00721216 prot_G01079 [chloroplast] + 0.0106338 prot_G01365 [chloroplast] + 0.0106965 prot_G01588 [chloroplast] + 0.0170967 prot_G01639 [chloroplast] + 0.0266649 prot_G01696 [chloroplast] + 0.0033811 prot_G01740 [chloroplast] + 0.0144323 prot_P56761 [chloroplast] + 0.00342562 prot_P56779 [chloroplast] + 0.00150243 prot_P56781 [chloroplast] + 0.0025454 prot_P56782 [chloroplast] + 0.00239724 prot_P56790 [chloroplast] + 0.00163125 prot_P60129 [chloroplast] + 0.00139477 prot_P61839 [chloroplast] + 0.00161446 prot_P62095 [chloroplast] + 0.00152104 prot_P62100 [chloroplast] + 0.00138054 prot_P62109 [chloroplast] + 0.00172321 prot_P62113 [chloroplast] -> O2, oxygen [chloroplast] + 4 H+, proton [thylakoidLumen] + 2 Plastoquinol-9 [chloroplast]
   Genes: ATTanz_1_CG10360 and ATTanz_1_CG10590 and ATTanz_1_CG10930 and ATTanz_1_CG11160 and ATTanz_1_1G15490 and ATTanz_1_1G42390 and ATTanz_1_1G59910 and ATTanz_1_1G70640 and ATTanz_1_2G14190 and ATTanz_1_2G29960 and ATTanz_1_3G30260 and ATTanz_1_4G28350 and ATTanz_1_5G66040 and AtCg00070 and AtCg00080 and AtCg00220 and AtCg00270 and AtCg00300 and AtCg00550 and AtCg00560 and AtCg00570 and AtCg00580 and AtCg00690 and AtCg00700

4492. photosystem II (PSII_h_EXP_748), EC 1.10.3.9
   2 H2O, water [chloroplast] + 4 H+, proton [chloroplast] + 4 Photon [chloroplast] + 2 Plastoquinone-9 [chloroplast] + 0.00847227 prot_G00024 [chloroplast] + 0.00585607 prot_G00137 [chloroplast] + 0.00852701 prot_G00232 [chloroplast] + 0.0043989 prot_G00284 [chloroplast] + 0.00411388 prot_G00503 [chloroplast] + 0.00354605 prot_G00579 [chloroplast] + 0.00334461 prot_G00816 [chloroplast] + 0.00721216 prot_G01079 [chloroplast] + 0.0106338 prot_G01365 [chloroplast] + 0.0162694 prot_G01576 [chloroplast] + 0.0106965 prot_G01588 [chloroplast] + 0.0266649 prot_G01696 [chloroplast] + 0.0033811 prot_G01765 [chloroplast] + 0.0144323 prot_P56761 [chloroplast] + 0.00342562 prot_P56779 [chloroplast] + 0.00150243 prot_P56781 [chloroplast] + 0.0025454 prot_P56782 [chloroplast] + 0.00239724 prot_P56790 [chloroplast] + 0.00163125 prot_P60129 [chloroplast] + 0.00139477 prot_P61839 [chloroplast] + 0.00161446 prot_P62095 [chloroplast] + 0.00152104 prot_P62100 [chloroplast] + 0.00138054 prot_P62109 [chloroplast] + 0.00172321 prot_P62113 [chloroplast] -> O2, oxygen [chloroplast] + 4 H+, proton [thylakoidLumen] + 2 Plastoquinol-9 [chloroplast]
   Genes: ATTanz_1_CG10360 and ATTanz_1_CG10590 and ATTanz_1_CG10730 and ATTanz_1_CG11360 and ATTanz_1_1G15490 and ATTanz_1_1G42390 and ATTanz_1_1G59910 and ATTanz_1_1G70640 and ATTanz_1_2G14190 and ATTanz_1_2G29960 and ATTanz_1_3G30260 and ATTanz_1_4G28350 and ATTanz_1_5G66040 and AtCg00070 and AtCg00080 and AtCg00220 and AtCg00270 and AtCg00300 and AtCg00550 and AtCg00560 and AtCg00570 and AtCg00580 and AtCg00690 and AtCg00700

4493. photosystem II (PSII_h_EXP_749), EC 1.10.3.9
   2 H2O, water [chloroplast] + 4 H+, proton [chloroplast] + 4 Photon [chloroplast] + 2 Plastoquinone-9 [chloroplast] + 0.00847227 prot_G00024 [chloroplast] + 0.00585607 prot_G00137 [chloroplast] + 0.00852701 prot_G00232 [chloroplast] + 0.0043989 prot_G00284 [chloroplast] + 0.00411388 prot_G00503 [chloroplast] + 0.00354605 prot_G00579 [chloroplast] + 0.00334461 prot_G00816 [chloroplast] + 0.00721216 prot_G01079 [chloroplast] + 0.0106338 prot_G01365 [chloroplast] + 0.0118793 prot_G01589 [chloroplast] + 0.0170967 prot_G01717 [chloroplast] + 0.0033811 prot_G01740 [chloroplast] + 0.014829 prot_G01779 [chloroplast] + 0.0144323 prot_P56761 [chloroplast] + 0.00342562 prot_P56779 [chloroplast] + 0.00150243 prot_P56781 [chloroplast] + 0.0025454 prot_P56782 [chloroplast] + 0.00239724 prot_P56790 [chloroplast] + 0.00163125 prot_P60129 [chloroplast] + 0.00139477 prot_P61839 [chloroplast] + 0.00161446 prot_P62095 [chloroplast] + 0.00152104 prot_P62100 [chloroplast] + 0.00138054 prot_P62109 [chloroplast] + 0.00172321 prot_P62113 [chloroplast] -> O2, oxygen [chloroplast] + 4 H+, proton [thylakoidLumen] + 2 Plastoquinol-9 [chloroplast]
   Genes: ATTanz_1_CG10300 and ATTanz_1_CG10430 and ATTanz_1_CG11150 and ATTanz_1_CG11160 and ATTanz_1_1G15490 and ATTanz_1_1G42390 and ATTanz_1_1G59910 and ATTanz_1_1G70640 and ATTanz_1_2G14190 and ATTanz_1_2G29960 and ATTanz_1_3G30260 and ATTanz_1_4G28350 and ATTanz_1_5G66040 and AtCg00070 and AtCg00080 and AtCg00220 and AtCg00270 and AtCg00300 and AtCg00550 and AtCg00560 and AtCg00570 and AtCg00580 and AtCg00690 and AtCg00700

4494. photosystem II (PSII_h_EXP_75), EC 1.10.3.9
   2 H2O, water [chloroplast] + 4 H+, proton [chloroplast] + 4 Photon [chloroplast] + 2 Plastoquinone-9 [chloroplast] + 0.00847227 prot_G00024 [chloroplast] + 0.00585607 prot_G00137 [chloroplast] + 0.00852701 prot_G00232 [chloroplast] + 0.0043989 prot_G00284 [chloroplast] + 0.00411388 prot_G00503 [chloroplast] + 0.00354605 prot_G00579 [chloroplast] + 0.00334461 prot_G00816 [chloroplast] + 0.00721216 prot_G01079 [chloroplast] + 0.0106338 prot_G01365 [chloroplast] + 0.0170967 prot_G01673 [chloroplast] + 0.0266649 prot_G01696 [chloroplast] + 0.0033811 prot_G01740 [chloroplast] + 0.0118793 prot_G01761 [chloroplast] + 0.0144323 prot_P56761 [chloroplast] + 0.00342562 prot_P56779 [chloroplast] + 0.00150243 prot_P56781 [chloroplast] + 0.0025454 prot_P56782 [chloroplast] + 0.00239724 prot_P56790 [chloroplast] + 0.00163125 prot_P60129 [chloroplast] + 0.00139477 prot_P61839 [chloroplast] + 0.00161446 prot_P62095 [chloroplast] + 0.00152104 prot_P62100 [chloroplast] + 0.00138054 prot_P62109 [chloroplast] + 0.00172321 prot_P62113 [chloroplast] -> O2, oxygen [chloroplast] + 4 H+, proton [thylakoidLumen] + 2 Plastoquinol-9 [chloroplast]
   Genes: ATTanz_1_CG10590 and ATTanz_1_CG11160 and ATTanz_1_CG11250 and ATTanz_1_CG12230 and ATTanz_1_1G15490 and ATTanz_1_1G42390 and ATTanz_1_1G59910 and ATTanz_1_1G70640 and ATTanz_1_2G14190 and ATTanz_1_2G29960 and ATTanz_1_3G30260 and ATTanz_1_4G28350 and ATTanz_1_5G66040 and AtCg00070 and AtCg00080 and AtCg00220 and AtCg00270 and AtCg00300 and AtCg00550 and AtCg00560 and AtCg00570 and AtCg00580 and AtCg00690 and AtCg00700

4495. photosystem II (PSII_h_EXP_750), EC 1.10.3.9
   2 H2O, water [chloroplast] + 4 H+, proton [chloroplast] + 4 Photon [chloroplast] + 2 Plastoquinone-9 [chloroplast] + 0.00847227 prot_G00024 [chloroplast] + 0.00585607 prot_G00137 [chloroplast] + 0.00852701 prot_G00232 [chloroplast] + 0.0043989 prot_G00284 [chloroplast] + 0.00411388 prot_G00503 [chloroplast] + 0.00354605 prot_G00579 [chloroplast] + 0.00334461 prot_G00816 [chloroplast] + 0.00721216 prot_G01079 [chloroplast] + 0.0106338 prot_G01365 [chloroplast] + 0.0266649 prot_G01698 [chloroplast] + 0.0118793 prot_G01706 [chloroplast] + 0.0170967 prot_G01717 [chloroplast] + 0.0033811 prot_G01740 [chloroplast] + 0.0144323 prot_P56761 [chloroplast] + 0.00342562 prot_P56779 [chloroplast] + 0.00150243 prot_P56781 [chloroplast] + 0.0025454 prot_P56782 [chloroplast] + 0.00239724 prot_P56790 [chloroplast] + 0.00163125 prot_P60129 [chloroplast] + 0.00139477 prot_P61839 [chloroplast] + 0.00161446 prot_P62095 [chloroplast] + 0.00152104 prot_P62100 [chloroplast] + 0.00138054 prot_P62109 [chloroplast] + 0.00172321 prot_P62113 [chloroplast] -> O2, oxygen [chloroplast] + 4 H+, proton [thylakoidLumen] + 2 Plastoquinol-9 [chloroplast]
   Genes: ATTanz_1_CG10190 and ATTanz_1_CG10540 and ATTanz_1_CG11150 and ATTanz_1_CG11160 and ATTanz_1_1G15490 and ATTanz_1_1G42390 and ATTanz_1_1G59910 and ATTanz_1_1G70640 and ATTanz_1_2G14190 and ATTanz_1_2G29960 and ATTanz_1_3G30260 and ATTanz_1_4G28350 and ATTanz_1_5G66040 and AtCg00070 and AtCg00080 and AtCg00220 and AtCg00270 and AtCg00300 and AtCg00550 and AtCg00560 and AtCg00570 and AtCg00580 and AtCg00690 and AtCg00700